Pathway: Biosynthesis of cofactors - Rickettsia parkeri
KEGG pathway rpp01240
Organism: Rickettsia parkeri (Prokaryotes > Bacteria > Alphaproteobacteria > Rickettsia)
Derived from the reference map by orthology, which does not show that the pathway is active here.
Class: Pathway map

[Pyrimidine ribonucleotide biosynthesis, UMP => UDP/UTP,CDP/CTP (module M00052, complete in this genome)]
(1) UMP <=> UDP. ATP + UMP <=> ADP + UDP (R00158, EC 2.7.4.22). Catalysed by uridylate kinase: pyrH (MC1_01100).
(2) UDP <=> UTP. ATP + UDP <=> ADP + UTP (R00156, EC 2.7.4.6). Catalysed by nucleoside-diphosphate kinase: ndk (MC1_00505).
(3) UTP => CTP. ATP + UTP + Ammonia <=> ADP + Orthophosphate + CTP (R00571, EC 6.3.4.2). Catalysed by CTP synthase: pyrG (MC1_02960). Alternatively: ATP + UTP + L-Glutamine + H2O <=> ADP + Orthophosphate + CTP + L-Glutamate (R00573, EC 6.3.4.2). Catalysed by CTP synthase: pyrG.
(4) CTP <=> CDP. ATP + CDP <=> ADP + CTP (R00570, EC 2.7.4.6). Catalysed by nucleoside-diphosphate kinase: ndk.

[Lipoic acid biosynthesis, plants and bacteria, octanoyl-ACP => dihydrolipoyl-E2/H (module M00881, complete in this genome)]
(1) Octanoyl-[acp] => [Lipoyl-carrier protein E2]-N6-octanoyl-L-lysine. Octanoyl-[acp] + Lipoyl-carrier protein E2 <=> [Lipoyl-carrier protein E2]-N6-octanoyl-L-lysine + Acyl-carrier protein (R12427, EC 2.3.1.181). Catalysed by lipoyl(octanoyl) transferase: MC1_07515.
(2) [Lipoyl-carrier protein E2]-N6-octanoyl-L-lysine => Enzyme N6-(dihydrolipoyl)lysine. [Lipoyl-carrier protein E2]-N6-octanoyl-L-lysine + [Fe-S] cluster scaffold protein carrying a [4Fe-4S]2+ cluster + 2 S-Adenosyl-L-methionine + 2 Reduced [2Fe-2S] ferredoxin + 8 H+ <=> Enzyme N6-(dihydrolipoyl)lysine + [Fe-S] cluster scaffold protein + 2 Hydrogen sulfide + 4 Fe2+ + 2 L-Methionine + 2 5'-Deoxyadenosine + 2 Oxidized [2Fe-2S] ferredoxin (R12423, EC 2.8.1.8). Catalysed by lipoyl synthase: MC1_06385.
(3) From the substrate of step 1: Octanoyl-[acp] => [Glycine cleavage system H]-N6-octanoyl-L-lysine. Octanoyl-[acp] + Glycine cleavage system H <=> [Glycine cleavage system H]-N6-octanoyl-L-lysine + Acyl-carrier protein (R12428, EC 2.3.1.181). Catalysed by lipoyl(octanoyl) transferase: MC1_07515.
(4) [Glycine cleavage system H]-N6-octanoyl-L-lysine => Dihydrolipoylprotein. [Glycine cleavage system H]-N6-octanoyl-L-lysine + [Fe-S] cluster scaffold protein carrying a [4Fe-4S]2+ cluster + 2 S-Adenosyl-L-methionine + 2 Reduced [2Fe-2S] ferredoxin + 8 H+ <=> Dihydrolipoylprotein + [Fe-S] cluster scaffold protein + 2 Hydrogen sulfide + 4 Fe2+ + 2 L-Methionine + 2 5'-Deoxyadenosine + 2 Oxidized [2Fe-2S] ferredoxin (R12424, EC 2.8.1.8). Catalysed by lipoyl synthase: MC1_06385.

[Pimeloyl-ACP biosynthesis, BioC-BioH pathway, malonyl-ACP => pimeloyl-ACP (module M00572, partly present)]
(1) Malonyl-[acyl-carrier protein] => Malonyl-[acp] methyl ester. Reaction R09543. No gene is listed for this step.
(2) Malonyl-[acp] methyl ester => 3-Ketoglutaryl-[acp] methyl ester. Malonyl-[acp] methyl ester + Malonyl-[acyl-carrier protein] <=> 3-Ketoglutaryl-[acp] methyl ester + CO2 + Acyl-carrier protein (R10115, EC 2.3.1.179). Catalysed by 3-oxoacyl-[acyl-carrier-protein] synthase II: MC1_06570.
(3) 3-Ketoglutaryl-[acp] methyl ester => 3-Hydroxyglutaryl-[acp] methyl ester. 3-Ketoglutaryl-[acp] methyl ester + NADPH + H+ <=> 3-Hydroxyglutaryl-[acp] methyl ester + NADP+ (R10116, EC 1.1.1.100). Catalysed by 3-oxoacyl-[acyl-carrier protein] reductase: fabG (MC1_06560).
(4) 3-Hydroxyglutaryl-[acp] methyl ester => Enoylglutaryl-[acp] methyl ester. 3-Hydroxyglutaryl-[acp] methyl ester <=> Enoylglutaryl-[acp] methyl ester + H2O (R10117, EC 4.2.1.59). Catalysed by 3-hydroxyacyl-[acyl-carrier-protein] dehydratase: fabZ (MC1_00060).
(5) Enoylglutaryl-[acp] methyl ester => Glutaryl-[acp] methyl ester. Enoylglutaryl-[acp] methyl ester + NADPH + H+ <=> Glutaryl-[acp] methyl ester + NADP+ (R10118, EC 1.3.1.10). Catalysed by enoyl-[acyl-carrier protein] reductase I: MC1_02790.
(6) Glutaryl-[acp] methyl ester => 3-Ketopimeloyl-[acp] methyl ester. Glutaryl-[acp] methyl ester + Malonyl-[acyl-carrier protein] <=> 3-Ketopimeloyl-[acp] methyl ester + CO2 + Acyl-carrier protein (R10119, EC 2.3.1.179). Catalysed by 3-oxoacyl-[acyl-carrier-protein] synthase II: MC1_06570.
(7) 3-Ketopimeloyl-[acp] methyl ester => 3-Hydroxypimeloyl-[acp] methyl ester. 3-Ketopimeloyl-[acp] methyl ester + NADPH + H+ <=> 3-Hydroxypimeloyl-[acp] methyl ester + NADP+ (R10120, EC 1.1.1.100). Catalysed by 3-oxoacyl-[acyl-carrier protein] reductase: fabG.
(8) 3-Hydroxypimeloyl-[acp] methyl ester => Enoylpimeloyl-[acp] methyl ester. 3-Hydroxypimeloyl-[acp] methyl ester <=> Enoylpimeloyl-[acp] methyl ester + H2O (R10121, EC 4.2.1.59). Catalysed by 3-hydroxyacyl-[acyl-carrier-protein] dehydratase: fabZ.
(9) Enoylpimeloyl-[acp] methyl ester => Pimeloyl-[acyl-carrier protein] methyl ester. Enoylpimeloyl-[acp] methyl ester + NADPH + H+ <=> Pimeloyl-[acyl-carrier protein] methyl ester + NADP+ (R10122, EC 1.3.1.10). Catalysed by enoyl-[acyl-carrier protein] reductase I: MC1_02790.
(10) Pimeloyl-[acyl-carrier protein] methyl ester => Pimeloyl-[acyl-carrier protein]. Reaction R09725. No gene is listed for this step.

[Ubiquinone biosynthesis, prokaryotes, chorismate (+ polyprenyl-PP) => ubiquinol (module M00117, partly present)]
(1) Chorismate <=> 4-Hydroxybenzoate. Reaction R01302. No gene is listed for this step.
(2) 4-Hydroxybenzoate + all-trans-Polyprenyl diphosphate => 4-Hydroxy-3-polyprenylbenzoate. all-trans-Polyprenyl diphosphate + 4-Hydroxybenzoate <=> 4-Hydroxy-3-polyprenylbenzoate + Diphosphate (R05000, EC 2.5.1.39). Catalysed by 4-hydroxybenzoate polyprenyltransferase: ubiA (MC1_05880).
(3) 4-Hydroxy-3-polyprenylbenzoate => 2-Polyprenylphenol. 2-Polyprenylphenol + CO2 <=> 4-Hydroxy-3-polyprenylbenzoate (R04985, EC 4.1.1.98). Catalysed by 4-hydroxy-3-polyprenylbenzoate decarboxylase: MC1_07030; flavin prenyltransferase: MC1_04505.
(4) 2-Polyprenylphenol => 2-Polyprenyl-6-hydroxyphenol. Reaction R08768. No gene is listed for this step.
(5) 2-Polyprenyl-6-hydroxyphenol => 2-Polyprenyl-6-methoxyphenol. 2-Polyprenyl-6-hydroxyphenol + S-Adenosyl-L-methionine <=> 2-Polyprenyl-6-methoxyphenol + S-Adenosyl-L-homocysteine (R08769, EC 2.1.1.222). Catalysed by 2-polyprenyl-6-hydroxyphenyl methylase / 3-demethylubiquinone-9 3-methyltransferase: MC1_05370.
(6) 2-Polyprenyl-6-methoxyphenol => 2-Methoxy-6-all-trans-polyprenyl-1,4-benzoquinol. 2-Polyprenyl-6-methoxyphenol + Oxygen <=> 2-Methoxy-6-all-trans-polyprenyl-1,4-benzoquinol + H2O (R12658, EC 1.14.13.-). Catalysed by 2-octaprenyl-6-methoxyphenol hydroxylase: MC1_04775.
(7) 2-Methoxy-6-all-trans-polyprenyl-1,4-benzoquinol => 5-Methoxy-2-methyl-3-(all-trans-polyprenyl)benzene-1,4-diol. S-Adenosyl-L-methionine + 2-Methoxy-6-all-trans-polyprenyl-1,4-benzoquinol <=> S-Adenosyl-L-homocysteine + 5-Methoxy-2-methyl-3-(all-trans-polyprenyl)benzene-1,4-diol (R09737, EC 2.1.1.201). Catalysed by demethylmenaquinone methyltransferase / 2-methoxy-6-polyprenyl-1,4-benzoquinol methylase: ubiE (MC1_05790).
(8) 5-Methoxy-2-methyl-3-(all-trans-polyprenyl)benzene-1,4-diol => 3-Demethylubiquinol. 5-Methoxy-2-methyl-3-(all-trans-polyprenyl)benzene-1,4-diol + Reduced acceptor + Oxygen <=> 3-Demethylubiquinol + Acceptor + H2O (R12067, EC 1.14.99.60). Catalysed by 3-demethoxyubiquinol 3-hydroxylase: MC1_01355.
(9) 3-Demethylubiquinol => Ubiquinol. S-Adenosyl-L-methionine + 3-Demethylubiquinol <=> S-Adenosyl-L-homocysteine + Ubiquinol (R12657, EC 2.1.1.64). Catalysed by 2-polyprenyl-6-hydroxyphenyl methylase / 3-demethylubiquinone-9 3-methyltransferase: MC1_05370.

[Heme biosynthesis, plants and bacteria, glutamate => heme (module M00121, partly present)]
(1) L-Glutamate => L-Glutamyl-tRNA(Glu). tRNA(Glu) + L-Glutamate + ATP <=> L-Glutamyl-tRNA(Glu) + Diphosphate + AMP (R05578, EC 6.1.1.17). Catalysed by glutamyl-tRNA synthetase: MC1_02520, gltX (MC1_05375).
(2) L-Glutamyl-tRNA(Glu) => (S)-4-Amino-5-oxopentanoate. Reaction R04109. No gene is listed for this step.
(3) (S)-4-Amino-5-oxopentanoate => 5-Aminolevulinate. Reaction R02272. No gene is listed for this step.
(4) 5-Aminolevulinate => Porphobilinogen. 2 5-Aminolevulinate <=> Porphobilinogen + 2 H2O (R00036, EC 4.2.1.24). Catalysed by porphobilinogen synthase: MC1_04485.
(5) Porphobilinogen => Hydroxymethylbilane. 4 Porphobilinogen + H2O <=> Hydroxymethylbilane + 4 Ammonia (R00084, EC 2.5.1.61). Catalysed by hydroxymethylbilane synthase: hemC (MC1_04290).
(6) Hydroxymethylbilane => Uroporphyrinogen III. Reaction R03165. No gene is listed for this step.
(7) Uroporphyrinogen III => Coproporphyrinogen III. Uroporphyrinogen III <=> Coproporphyrinogen III + 4 CO2 (R03197, EC 4.1.1.37). Catalysed by uroporphyrinogen decarboxylase: hemE (MC1_00015).
(8) Coproporphyrinogen III => Protoporphyrinogen IX. Coproporphyrinogen III + Oxygen <=> Protoporphyrinogen IX + 2 CO2 + 2 H2O (R03220, EC 1.3.3.3). Catalysed by coproporphyrinogen III oxidase: MC1_07565.
(9) Protoporphyrinogen IX => Protoporphyrin. Protoporphyrinogen IX + 3 Acceptor <=> Protoporphyrin + 3 Reduced acceptor (R12605, EC 1.3.99.-). Catalysed by protoporphyrinogen IX oxidase: MC1_00005.
(10) Protoporphyrin => Heme. Protoporphyrin + Fe2+ <=> Heme + 2 H+ (R00310, EC 4.98.1.1). Catalysed by protoporphyrin/coproporphyrin ferrochelatase: hemH (MC1_00010).

[C1-unit interconversion, prokaryotes (module M00140, partly present)]
(1) Tetrahydrofolate => 5,10-Methylenetetrahydrofolate. 5,10-Methylenetetrahydrofolate + Glycine + H2O <=> Tetrahydrofolate + L-Serine (R00945, EC 2.1.2.1). Catalysed by glycine hydroxymethyltransferase: glyA (MC1_06390).
(2) 5,10-Methylenetetrahydrofolate <=> 5,10-Methenyltetrahydrofolate. 5,10-Methylenetetrahydrofolate + NADP+ <=> 5,10-Methenyltetrahydrofolate + NADPH (R01220, EC 1.5.1.5). Catalysed by methylenetetrahydrofolate dehydrogenase (NADP+) / methenyltetrahydrofolate cyclohydrolase: MC1_03590.
(3) 5,10-Methenyltetrahydrofolate <=> 10-Formyltetrahydrofolate. 5,10-Methenyltetrahydrofolate + H2O <=> 10-Formyltetrahydrofolate + H+ (R01655, EC 3.5.4.9). Catalysed by methylenetetrahydrofolate dehydrogenase (NADP+) / methenyltetrahydrofolate cyclohydrolase: MC1_03590.
(4) 10-Formyltetrahydrofolate => Tetrahydrofolate. Reaction R00943. No gene is listed for this step.

[Adenine ribonucleotide biosynthesis, IMP => ADP,ATP (module M00049, partly present)]
(1) IMP => N6-(1,2-Dicarboxyethyl)-AMP. Reaction R01135. No gene is listed for this step.
(2) N6-(1,2-Dicarboxyethyl)-AMP => AMP. Reaction R01083. No gene is listed for this step.
(3) AMP => ADP. ATP + AMP <=> 2 ADP (R00127, EC 2.7.4.3). Catalysed by adenylate kinase: adk (MC1_05515).
(4) ADP => ATP. ATP + NDP <=> ADP + Nucleoside triphosphate (R00331, EC 2.7.4.6). Catalysed by nucleoside-diphosphate kinase: ndk.

[Further reactions]
- Demethylmenaquinol => Menaquinol. Demethylmenaquinol + S-Adenosyl-L-methionine <=> Menaquinol + S-Adenosyl-L-homocysteine (R09736, EC 2.1.1.163). Catalysed by demethylmenaquinone methyltransferase / 2-methoxy-6-polyprenyl-1,4-benzoquinol methylase: ubiE.
- Coproporphyrin III => Fe-coproporphyrin III. Fe-coproporphyrin III + 2 H+ <=> Coproporphyrin III + Fe2+ (R11329, EC 4.99.1.9). Catalysed by protoporphyrin/coproporphyrin ferrochelatase: hemH.
- Glycine => 5-Aminolevulinate. Succinyl-CoA + Glycine <=> 5-Aminolevulinate + CoA + CO2 (R00830, EC 2.3.1.37). Catalysed by 5-aminolevulinate synthase: MC1_07190.
- Dihydropteroate => Dihydrofolate. ATP + Dihydropteroate + L-Glutamate <=> ADP + Orthophosphate + Dihydrofolate (R02237, EC 6.3.2.12, 6.3.2.17). Catalysed by dihydrofolate synthase / folylpolyglutamate synthase: MC1_03810.
- Dihydrofolate <=> Tetrahydrofolate. Tetrahydrofolate + NAD+ <=> Dihydrofolate + NADH + H+ (R00936, EC 1.5.1.3). Catalysed by dihydrofolate reductase: MC1_00240.
- Dihydrofolate <=> Tetrahydrofolate. Tetrahydrofolate + NADP+ <=> Dihydrofolate + NADPH + H+ (R00939, EC 1.5.1.3). Catalysed by dihydrofolate reductase: MC1_00240.
- UDP-glucose => UDP-glucuronate. UDP-glucose + H2O + 2 NAD+ <=> UDP-glucuronate + 2 NADH + 2 H+ (R00286, EC 1.1.1.22). Catalysed by UDPglucose 6-dehydrogenase: MC1_06695.
- L-Valine <=> 3-Methyl-2-oxobutanoic acid. L-Valine + 2-Oxoglutarate <=> 3-Methyl-2-oxobutanoic acid + L-Glutamate (R01214, EC 2.6.1.42). Catalysed by branched-chain amino acid aminotransferase: MC1_03355.
- Dephospho-CoA => CoA. ATP + Dephospho-CoA <=> ADP + CoA (R00130, EC 2.7.1.24). Catalysed by dephospho-CoA kinase: coaE (MC1_06205).
- Heme => Heme O. Heme + H2O + trans,trans-Farnesyl diphosphate <=> Heme O + Diphosphate (R07411, EC 2.5.1.141). Catalysed by heme o synthase: MC1_02645.
- Heme O => Heme A. Heme O + H2O + 2 Acceptor <=> Heme A + 2 Reduced acceptor (R07412, EC 1.17.99.9). Catalysed by heme a synthase: MC1_01915.
- GTP => 7,8-Dihydroneopterin 3'-triphosphate. GTP + H2O <=> 7,8-Dihydroneopterin 3'-triphosphate + Formate (R00424, EC 3.5.4.16). Catalysed by GTP cyclohydrolase IA: folE (MC1_02985).
- 7,8-Dihydroneopterin 3'-triphosphate => 6-Pyruvoyltetrahydropterin. 7,8-Dihydroneopterin 3'-triphosphate <=> 6-Pyruvoyltetrahydropterin + Triphosphate (R04286, EC 4.2.3.12). Catalysed by 6-pyruvoyltetrahydropterin/6-carboxytetrahydropterin synthase: MC1_01280.
- NAD+ => NADP+. ATP + NAD+ <=> ADP + NADP+ (R00104, EC 2.7.1.23). Catalysed by NAD+ kinase: ppnK (MC1_03455).
- Dihydrofolate <=> Folate. Dihydrofolate + NAD+ <=> Folate + NADH + H+ (R02235, EC 1.5.1.3). Catalysed by dihydrofolate reductase: MC1_00240.
- Folate => Tetrahydrofolate. Tetrahydrofolate + 2 NAD+ <=> Folate + 2 NADH + 2 H+ (R00937, EC 1.5.1.3). Catalysed by dihydrofolate reductase: MC1_00240.
- Tetrahydrofolate <=> THF-L-glutamate. ATP + Tetrahydrofolate + L-Glutamate <=> ADP + Orthophosphate + THF-L-glutamate (R00942, EC 6.3.2.17). Catalysed by dihydrofolate synthase / folylpolyglutamate synthase: MC1_03810.
- Folate => Tetrahydrofolate. Tetrahydrofolate + 2 NADP+ <=> Folate + 2 NADPH + 2 H+ (R00940, EC 1.5.1.3). Catalysed by dihydrofolate reductase: MC1_00240.
- Dihydrofolate <=> Folate. Dihydrofolate + NADP+ <=> Folate + NADPH + H+ (R02236, EC 1.5.1.3). Catalysed by dihydrofolate reductase: MC1_00240.
- Enzyme N6-(dihydrolipoyl)lysine <=> Enzyme N6-(lipoyl)lysine. Enzyme N6-(dihydrolipoyl)lysine + NAD+ <=> Enzyme N6-(lipoyl)lysine + NADH + H+ (R07618, EC 1.8.1.4). Catalysed by dihydrolipoyl dehydrogenase: MC1_04350, MC1_06830.
- L-Cysteine => [Enzyme]-S-sulfanylcysteine. [Enzyme]-cysteine + L-Cysteine <=> [Enzyme]-S-sulfanylcysteine + L-Alanine (R07460, EC 2.8.1.7). Catalysed by cysteine desulfurase: MC1_04150, MC1_04155.
- 7,8-Dihydrobiopterin => Tetrahydrobiopterin. Tetrahydrobiopterin + NADP+ <=> 7,8-Dihydrobiopterin + NADPH + H+ (R11765, EC 1.5.1.3). Catalysed by dihydrofolate reductase: MC1_00240.
- THF-polyglutamate <=> THF-polyglutamate. ATP + THF-polyglutamate(n) + L-Glutamate <=> ADP + Orthophosphate + THF-polyglutamate(n+1) (R04241, EC 6.3.2.17). Catalysed by dihydrofolate synthase / folylpolyglutamate synthase: MC1_03810.

[Modules complete in this genome]
- Pyrimidine ribonucleotide biosynthesis, UMP => UDP/UTP,CDP/CTP (M00052)
- Lipoic acid biosynthesis, plants and bacteria, octanoyl-ACP => dihydrolipoyl-E2/H (M00881)
